AGORA2 Staphylococcus aureus M0964: Purine catabolism
Organism: Staphylococcus aureus M0964
10 reactions and 9 genes.

1. 5aizc decarboxylase, EC 4.1.1.21
   5-amino-1-(5-phospho-D-ribosyl)imidazole-4-carboxylate + H+ → 5-amino-1-(5-phospho-D-ribosyl)imidazole + CO2  (cytosol)
   Genes: (WUM_RS08875 and WUM_RS08880) or WUM_RS08880 or WUM_RS08875

2. adenosine hydrolase, EC 3.2.2.8
   Adenosine + H2O → Adenine + D-ribose  (cytosol)
   Genes: WUM_RS04990

3. Purine-Nucleoside Phosphorylase (Deoxyadenosine), EC 2.4.2.1
   2-deoxyadenosine + phosphate ⇌ 2-Deoxy-D-ribose 1-phosphate + Adenine  (cytosol)
   Genes: WUM_RS14535 or WUM_RS04465

4. Purine-Nucleoside Phosphorylase (Deoxyguanosine), EC 2.4.2.1, 2.4.2.4
   Deoxyguanosine + phosphate ⇌ 2-Deoxy-D-ribose 1-phosphate + Guanine  (cytosol)
   Genes: WUM_RS14535 or WUM_RS04465

5. Purine-Nucleoside Phosphorylase (Deoxyinosine), EC 2.4.2.1, 2.4.2.4
   Deoxyinosine + phosphate ⇌ 2-Deoxy-D-ribose 1-phosphate + Hypoxanthine  (cytosol)
   Genes: WUM_RS14535 or WUM_RS04465

6. Purine-Nucleoside Phosphorylase (Inosine), EC 2.4.2.1, 2.4.2.15
   Inosine + phosphate ⇌ Hypoxanthine + alpha-D-Ribose 1-phosphate  (cytosol)
   Genes: WUM_RS04465 or WUM_RS14535

7. Purine-Nucleoside Phosphorylase (Guanosine), EC 2.4.2.1, 2.4.2.15
   Guanosine + phosphate ⇌ Guanine + alpha-D-Ribose 1-phosphate  (cytosol)
   Genes: WUM_RS04465 or WUM_RS14535

8. 5-Nucleotidase (IMP), EC 3.1.3.5, 3.1.3.99
   H2O + IMP → Inosine + phosphate  (cytosol)
   Genes: WUM_RS17475

9. xanthine phosphoribosyltransferase, EC 2.4.2.22, 2.4.2.8
   5-Phospho-alpha-D-ribose 1-diphosphate + Xanthine → Diphosphate + Xanthosine 5-phosphate  (cytosol)
   Genes: 1169256.3.333.peg

10. Xanthine phosphoribosyltransferase, reversible, EC 2.4.2.22, 2.4.2.8
   Diphosphate + Xanthosine 5-phosphate ⇌ 5-Phospho-alpha-D-ribose 1-diphosphate + Xanthine  (cytosol)
   Genes: WUM_RS06180 or WUM_RS05685

Genes: WUM_RS08875, WUM_RS08880, WUM_RS04990, WUM_RS17475, WUM_RS14535, WUM_RS04465, 1169256.3.333.peg, WUM_RS06180, WUM_RS05685